lane821s003036_shovill (franciscozorrilla/soil_auxo): Threonine and Lysine Metabolism
Organism: an organism or community that the file does not name
11 reactions and 5 genes.
The model file names no subsystems; reactions are grouped by the subsystem or pathway that their identifiers have in BiGG, VMH, KEGG or MetaCyc, so a group may be only a fragment of its pathway.

1. L-allo-threonine dehydrogenase (ATHRDHr), EC 1.1.1.381
   L-Allo-threonine + NADP+ ⇌ L-2-Amino-3-oxobutanoate + H+ + NADPH  (cytosol)
   Genes: contig00001_1072 or contig00001_231 or contig00002_834

2. Homoserine kinase (HSK), EC 2.7.1.39
   ATP + L-Homoserine → ADP + H+ + O-Phospho-L-homoserine  (cytosol)

3. Threonine synthase (THRS), EC 4.2.3.1
   H2O + O-Phospho-L-homoserine → Phosphate + L-Threonine  (cytosol)
   Genes: contig00001_192

4. Threonine aldolase (THRA), EC 4.1.2.48, 4.1.2.5
   L-Threonine → Acetaldehyde + Glycine  (cytosol)
   Genes: contig00001_807

5. L-allo-Threonine Aldolase (THRA2)
   L-Allo-threonine → Acetaldehyde + Glycine  (cytosol)

6. Aspartate kinase (ASPK), EC 2.7.2.4
   L-Aspartate + ATP ⇌ 4-Phospho-L-aspartate + ADP  (cytosol)

7. Aspartate-semialdehyde dehydrogenase (ASAD), EC 1.2.1.11
   L-Aspartate 4-semialdehyde + NADP+ + Phosphate ⇌ 4-Phospho-L-aspartate + H+ + NADPH  (cytosol)

8. Diaminopimelate epimerase (DAPE), EC 5.1.1.7
   LL-2,6-Diaminoheptanedioate ⇌ Meso-2,6-Diaminoheptanedioate  (cytosol)

9. Diaminopimelate decarboxylase (DAPDC), EC 4.1.1.20
   Meso-2,6-Diaminoheptanedioate + H+ → CO2 + L-Lysine  (cytosol)

10. Homoserine dehydrogenase (NADPH) (HSDy), EC 1.1.1.3
   L-Homoserine + NADP+ ⇌ L-Aspartate 4-semialdehyde + H+ + NADPH  (cytosol)

11. Dihydrodipicolinate synthase (DHDPS)
   L-Aspartate 4-semialdehyde + Pyruvate → 2,3-Dihydrodipicolinate + 2 H2O + H+  (cytosol)